# Cardiolipin Biosynthesis CL(14:0/16:0/18:1(9Z)/18:4(6Z,9Z,12Z,15Z)) (PW201472)

Organism: Homo sapiens
Category: Metabolic

## Description
Cardiolipin (CL) is an important component of the inner mitochondrial membrane where it constitutes about 20% of the total lipid composition. It is essential for the optimal function of numerous enzymes that are involved in mitochondrial energy metabolism (Wikipedia). Cardiolipin biosynthesis occurs mainly in the mitochondria, but there also exists an alternative synthesis route for CDP-diacylglycerol that takes place in the endoplasmic reticulum. This second route may supplement this pathway. All membrane-localized enzymes are coloured dark green in the image. First, dihydroxyacetone phosphate (or glycerone phosphate) from glycolysis is used by the cytosolic enzyme glycerol-3-phosphate dehydrogenase [NAD(+)] to synthesize sn-glycerol 3-phosphate. Second, the mitochondrial outer membrane enzyme glycerol-3-phosphate acyltransferase esterifies an acyl-group to the sn-1 position of sn-glycerol 3-phosphate to form 1-acyl-sn-glycerol 3-phosphate (lysophosphatidic acid or LPA). Third, the enzyme 1-acyl-sn-glycerol-3-phosphate acyltransferase converts LPA into phosphatidic acid (PA or 1,2-diacyl-sn-glycerol 3-phosphate) by esterifying an acyl-group to the sn-2 position of the glycerol backbone. PA is then transferred to the inner mitochondrial membrane to continue cardiolipin synthesis. Fourth, magnesium-dependent phosphatidate cytidylyltransferase catalyzes the conversion of PA into CDP-diacylglycerol. Fifth, CDP-diacylglycerol--glycerol-3-phosphate 3-phosphatidyltransferase synthesizes phosphatidylglycerophosphate (PGP). Sixth, phosphatidylglycerophosphatase and protein-tyrosine phosphatase dephosphorylates PGP to form phosphatidylglycerol (PG). Last, cardiolipin synthase catalyzes the synthesis of cardiolipin by transferring a phosphatidyl group from a second CDP-diacylglycerol to PG. It requires a divalent metal cation cofactor.

## Reactions among these elements
1. Dihydroxyacetone phosphate + NADH => Glycerol 3-phosphate + NAD; catalyst: Glycerol-3-phosphate dehydrogenase [NAD(+)], cytoplasmic (GPD1)
2. CDP-DG(14:0/16:0) + Glycerol 3-phosphate => PGP(14:0/16:0) + Cytidine monophosphate; catalyst: CDP-diacylglycerol--glycerol-3-phosphate 3-phosphatidyltransferase, mitochondrial
3. Tetradecanoyl-CoA  + Glycerol 3-phosphate => Coenzyme A + LysoPA(14:0/0:0); catalyst: Glycerol-3-phosphate acyltransferase (GPAM), glycerol-3-phosphate acyltransferase

## Proteins
Glycerol-3-phosphate dehydrogenase [NAD(+)], cytoplasmic (GPD1, P21695); 1-Acyl-sn-glycerol-3-phosphate acyltransferase epsilon (AGPAT5, Q9NUQ2); Phosphatidate cytidylyltransferase 2 (CDS2, O95674); CDP-diacylglycerol--glycerol-3-phosphate 3-phosphatidyltransferase, mitochondrial (PGS1, Q32NB8); Phosphatidylglycerophosphatase and protein-tyrosine phosphatase 1 (PTPMT1, Q8WUK0); Cardiolipin synthase (CRLS1, Q9UJA2); Glycerol-3-phosphate acyltransferase

## Genes in the diagram
GPAM

## Metabolites
CDP-DG(14:0/16:0); Coenzyme A; Cytidine monophosphate; Cytidine triphosphate; Dihydroxyacetone phosphate; Glycerol 3-phosphate; Hydrogen Ion; LysoPA(14:0/0:0); NAD; NADH; PA(14:0/16:0); PG(16:0/16:0); PGP(14:0/16:0); Phosphate; Pyrophosphate; Tetradecanoyl-CoA ; Water

## References
PMID 16678169, PMID 21173190, PMID 22409430, PMID 18238778